Valine, leucine and isoleucine degradation in Mycobacterium saskatchewanense
Subsystem of 220927.3 (emmamglass/ProbioticsAndWomensHealth), a genome-scale metabolic model of Mycobacterium saskatchewanense. It holds 21 reactions and 139 genes.
The model file names no subsystems; reactions are grouped by the subsystem or pathway that their identifiers have in BiGG, VMH, KEGG or MetaCyc, so a group may be only a fragment of its pathway.
Identifiers like mye:AB431_01850 are KEGG genes, often of other species, which seem to stand in for this genome's matching genes.

- Methacrylyl-CoA + H2O ⇌ (S)-3-Hydroxyisobutyryl-CoA in the cytosol. (S)-3-Hydroxyisobutyryl-CoA hydro-lyase (EC 4.2.1.17), encoded by mye:AB431_01850 or mchi:AN480_06085 or mit:OCO_09560 or mia:OCU_17660 or mfj:MFLOJ_07070 or mmal:CKJ54_15700 or mir:OCQ_45030 or fri:FraEuI1c_5537 or mpa:MAP_1486c or mao:MAP4_1428 or mpa:MAP_3949c or mkn:MKAN_24845 or sdf:ACG33_12435 or mav:MAV_1195 or mmal:CKJ54_14460 or aef:GEV26_04320 or mavi:RC58_16325 or mav:MAV_1028 or mmv:MYCMA_0431 or mao:MAP4_4227 or mmm:W7S_02540 or mit:OCO_28130 or mav:MAV_1283 or mcht:MCHIJ_42380 or myo:OEM_37940 or mfj:MFLOJ_44180 or dex:HWD60_13890 or mkn:MKAN_13990 or mav:MAV_1196 or mit:OCO_07210 or mit:OCO_34050 or mhad:B586_01225 or mfj:MFLOJ_41210 or mkn:MKAN_19490 or ngv:CDO52_07320.
- 2-methyl-3-hydroxy-butyryl-CoA ⇌ Tiglyl-CoA + H2O in the cytosol. Unsaturated Acyl-Coa Hydratase (EC 4.2.1.17), encoded by mye:AB431_01850 or mchi:AN480_06085 or mit:OCO_09560 or mia:OCU_17660 or mfj:MFLOJ_07070 or mmal:CKJ54_15700 or mir:OCQ_45030 or fri:FraEuI1c_5537 or mpa:MAP_1486c or mao:MAP4_1428 or mpa:MAP_3949c or mkn:MKAN_24845 or sdf:ACG33_12435 or mav:MAV_1195 or mmal:CKJ54_14460 or aef:GEV26_04320 or mavi:RC58_16325 or mav:MAV_1028 or mmv:MYCMA_0431 or mao:MAP4_4227 or mmm:W7S_02540 or mit:OCO_28130 or mav:MAV_1283 or mcht:MCHIJ_42380 or myo:OEM_37940 or mfj:MFLOJ_44180 or dex:HWD60_13890 or mkn:MKAN_13990 or mav:MAV_1196 or mit:OCO_07210 or mit:OCO_34050 or mhad:B586_01225 or mfj:MFLOJ_41210 or mkn:MKAN_19490 or ngv:CDO52_07320.
- Isovaleryl-CoA + FAD ⇌ FADH2 + Dimethylacryloyl-CoA in the cytosol. Isovaleryl-Coa Dehydrogenase (EC 1.3.8.4, 1.3.99.10, 1.3.99.3), encoded by fri:FraEuI1c_4069 or mpa:MAP_3196 or mchi:AN480_05965 or rpt:Rpal_1908 or pseh:XF36_10175 or cuh:BJN34_31060 or mnv:MNVI_09790 or psey:GU243_03785 or amn:RAM_29345 or mav:MAV_2593 or rrs:RoseRS_2972 or mchi:AN480_25795 or myo:OEM_p100200 or rpa:RPA4798 or mfj:MFLOJ_34070 or mmi:MMAR_3982 or sgs:AVL59_19655 or rha:RHA1_ro03093 or rha:RHA1_ro10306 or rin:ACS15_4403 or sbh:SBI_08652 or mste:MSTE_01961 or mavi:RC58_01110 or mit:OCO_48520 or mste:MSTE_02644 or mav:MAV_4019 or pseq:AD006_28220 or rpt:Rpal_1429 or mit:OCO_02270 or rme:Rmet_0845 or mthn:4412656_03242 or nah:F5544_35955 or mtuc:J113_21320 or psee:FRP1_20730 or eke:EK0264_09235 or rpc:RPC_2197 or mchi:AN480_01375 or fre:Franean1_4497 or hyn:F9K07_22795 or reh:H16_B0722 or mid:MIP_00040 or rpa:RPA1709 or rpa:RPA1710 or fal:FRAAL2621 or gob:Gobs_3809.
- Dimethylacryloyl-CoA + H2O ⇌ 3-Hydroxyisovaleryl-CoA in the cytosol. Enoyl-Coa Hydratase, 3-Hydroxyisovaleryl-Coa Forming (EC 4.2.1.17), encoded by mye:AB431_01850 or mchi:AN480_06085 or mit:OCO_09560 or mia:OCU_17660 or mfj:MFLOJ_07070 or mmal:CKJ54_15700 or mir:OCQ_45030 or fri:FraEuI1c_5537 or mpa:MAP_1486c or mao:MAP4_1428 or mpa:MAP_3949c or mkn:MKAN_24845 or sdf:ACG33_12435 or mav:MAV_1195 or mmal:CKJ54_14460 or aef:GEV26_04320 or mavi:RC58_16325 or mav:MAV_1028 or mmv:MYCMA_0431 or mao:MAP4_4227 or mmm:W7S_02540 or mit:OCO_28130 or mav:MAV_1283 or mcht:MCHIJ_42380 or myo:OEM_37940 or mfj:MFLOJ_44180 or dex:HWD60_13890 or mkn:MKAN_13990 or mav:MAV_1196 or mit:OCO_07210 or mit:OCO_34050 or mhad:B586_01225 or mfj:MFLOJ_41210 or mkn:MKAN_19490 or ngv:CDO52_07320.
- ATP + H2CO3 + Dimethylacryloyl-CoA → 3-Methylglutaconyl-CoA + ADP + Phosphate + H+ in the cytosol. Beta-Methylcrotonyl-Coa Carboxylase (EC 6.4.1.4), encoded by mshg:MSG_03514 or pbf:CFX0092_A2467.
- (2R)-3-hydroxy-2-methylpropanoate + NAD ⇌ (2S)-2-methyl-3-oxopropanoate + NADH + H+ in the cytosol. 3-Hydroxy-2-methylpropanoate:NAD+ oxidoreductase (EC 1.1.1.31, 1.1.1.35), encoded by mmal:CKJ54_20535 or tbi:Tbis_2099 or mpa:MAP_0604 or mnv:MNVI_09630 or bpm:BURPS1710b_0030 or blut:EW640_11700 or mfj:MFLOJ_44180 or mit:OCO_07830 or ngv:CDO52_07320.
- NAD + CoA + (2S)-2-methyl-3-oxopropanoate ⇌ NADH + CO2 + Propionyl-CoA in the cytosol. Methylmalonate-Semialdehyde Dehydrogenase (Acylating) (EC 1.2.1.27), encoded by mshg:MSG_00966 or mgro:FZ046_17590 or msa:Mycsm_04247.
- 2-Methylacetoacetyl-CoA + CoA ⇌ Acetyl-CoA + Propionyl-CoA in the cytosol. Acetyl-Coa C-Acyltransferase (EC 2.3.1.16, 2.3.1.9), encoded by mav:MAV_2127 or mav:MAV_3681 or mshg:MSG_01227 or ahg:AHOG_11035 or mpa:MAP_0724 or mpa:MAP_2646c.
- ATP + Propionyl-CoA + H2CO3 → ADP + Phosphate + H+ + D-methylmalonyl-CoA in the cytosol. Propionyl-Coa Carboxylase (EC 6.4.1.3), encoded by mkn:MKAN_08890 or mit:OCO_41170 or mkn:MKAN_21020 or mmm:W7S_07365 or cdh:CDB402_2049 or mfj:MFLOJ_00440 or rbm:TEF_07015.
- L-methylmalonyl-CoA ⇌ D-methylmalonyl-CoA in the cytosol. Methylmalonyl-Coa Epimerase (EC 5.1.99.1), encoded by pcaf:DSC91_002430 or mpa:MAP_2437 or tmr:Tmar_1727.
- L-methylmalonyl-CoA ⇌ Succinyl-CoA in the cytosol. (R)-Methylmalonyl-Coa Coa-Carbonylmutase (EC 5.4.99.2), encoded by mpa:MAP_1226 or mhad:B586_13135 or mit:OCO_07090 or mav:MAV_0856.
- NAD + 2-methyl-3-hydroxy-butyryl-CoA ⇌ NADH + H+ + 2-Methylacetoacetyl-CoA in the cytosol. (2S,3S)-3-hydroxy-2-methylbutanoyl-CoA:NAD+ oxidoreductase (EC 1.1.1.178, 1.1.1.35), encoded by vig:BKP57_16440 or sale:EPH95_16455 or vpn:A21D_02478 or mfj:MFLOJ_44180 or dai:Desaci_1192 or bmur:ABE28_003565 or ngv:CDO52_07320.
- 2-Oxoglutarate + L-Valine ⇌ L-Glutamate + 3-Methyl-2-oxobutanoate in the cytosol. Valine Transaminase (EC 2.6.1.42, 2.6.1.6), encoded by mav:MAV_2281.
- L-Isoleucine + 2-Oxoglutarate ⇌ L-Glutamate + 3MOP in the cytosol. Isoleucine Transaminase (EC 2.6.1.42), encoded by mav:MAV_2281.
- L-Leucine + 2-Oxoglutarate ⇌ 4MOP + L-Glutamate in the cytosol. BRANCHED-CHAINAMINOTRANSFERLEU-RXN (EC 2.6.1.42, 2.6.1.6, 2.6.1.67), encoded by mav:MAV_2281.
- L-3-Amino-isobutyrate + 2-Oxoglutarate ⇌ L-Glutamate + 3-Oxo-2-methylpropanoate in the cytosol. L-3-Amino-isobutanoate:2-oxoglutarate aminotransferase (EC 2.6.1.22), encoded by mav:MAV_3470.
- 3-Oxo-2-methylpropanoate + H2O + NAD ⇌ Methylmalonate + NADH + 2 H+ in the cytosol. (S)-Methylmalonate semialdehyde:NAD+ oxidoreductase (EC 1.2.1.3), encoded by myo:OEM_06140 or mia:OCU_17300 or mit:OCO_12500 or mia:OCU_11780 or mav:MAV_5147 or src:M271_39495 or mit:OCO_48670 or bxe:Bxe_A3599 or sqz:FQU76_02815 or fal:FRAAL4114 or mgro:FZ046_07960 or mchi:AN480_05245 or mabl:MMASJCM_1031 or sld:T261_0279 or now:GBF35_42310 or rop:ROP_pROB01-04030 or bxe:Bxe_A0172.
- TPP + H+ + 4MOP ⇌ 3-Methyl-1-hydroxybutyl-TPP + CO2 in the cytosol. 3-methyl-2-oxobutanoate dehydrogenase, 4-Methyl-2-oxopentanoate transforming (EC 1.2.4.4), encoded by sfc:Spiaf_2502 or mrh:MycrhN_0137 or sta:STHERM_c19760.
- TPP + H+ + 3MOP ⇌ 2-Methyl-1-hydroxybutyl-TPP + CO2 in the cytosol. 3-methyl-2-oxobutanoate dehydrogenase, 3-Methyl-2-oxopentanoate transforming (EC 1.2.4.4), encoded by sfc:Spiaf_2502 or mrh:MycrhN_0137 or sta:STHERM_c19760.
- TPP + H+ + 3-Methyl-2-oxobutanoate ⇌ CO2 + 2-Methyl-1-hydroxypropyl-TPP in the cytosol. 3-methyl-2-oxobutanoate dehydrogenase (EC 1.2.4.4), encoded by sfc:Spiaf_2502 or mrh:MycrhN_0137 or sta:STHERM_c19760.
- 2-Methyl-1-hydroxypropyl-TPP + Lipoamide ⇌ TPP + S-(2-Methylpropionyl)-dihydrolipoamide in the cytosol. 3-methyl-2-oxobutanoate dehydrogenase, 2-Methyl-1-hydroxypropyl-ThPP transforming (EC 1.2.4.4), encoded by sfc:Spiaf_2502 or mrh:MycrhN_0137 or sta:STHERM_c19760.